Central Metabolism in an organism or community that the file does not name
Subsystem of bin_19 (msysbio/microbetag), a genome-scale metabolic model of an organism or community that the file does not name. It holds 3 reactions and 4 genes.
The model file names no subsystems; reactions are grouped by the subsystem or pathway that their identifiers have in BiGG, VMH, KEGG or MetaCyc, so a group may be only a fragment of its pathway.

1. 1,3-propanediol dehydrogenase, EC 1.1.1.202
   3-Hydroxypropanal + H+ + NADH ⇌ 1,3-Propanediol + NAD+  (cytosol)
   Genes: c_000000000005_693511_694692__ or c_000000000014_525340_526506__

2. Inositol 2-dehydrogenase, EC 1.1.1.18
   Myo-Inositol + NAD+ → 2-Inosose + H+ + NADH  (cytosol)
   Genes: c_000000000087_134246_135286__

3. Pyruvate,phosphate dikinase., EC 2.7.9.1
   ATP + Phosphate + Pyruvate → AMP + H+ + Phosphoenolpyruvate + Diphosphate  (cytosol)
   Genes: c_000000000008_40460_43186__

Genes: c_000000000005_693511_694692__, c_000000000014_525340_526506__, c_000000000087_134246_135286__, c_000000000008_40460_43186__